Purine metabolism in Actinomadura chibensis
Subsystem of 392828.3 (emmamglass/ProbioticsAndWomensHealth), a genome-scale metabolic model of Actinomadura chibensis. It holds 95 reactions and 216 genes.
The model file names no subsystems; reactions are grouped by the subsystem or pathway that their identifiers have in BiGG, VMH, KEGG or MetaCyc, so a group may be only a fragment of its pathway.
Gene identifiers with a prefix, such as actw:F7P10_30005, appear to be sequence matches in KEGG and can belong to other species.

1. XTP pyrophosphohydrolase, EC 3.6.1.-, 3.6.1.19, 3.6.1.66
   XTP + H2O → XMP + PPi + 2 H+  (cytosol)
   Genes: actw:F7P10_30005 or ntr:B0W44_04475 or cst:CLOST_0588 or actw:F7P10_27525

2. IMP dehydrogenase, EC 1.1.1.205
   H2O + NAD + IMP ⇌ NADH + H+ + XMP  (cytosol)
   Genes: actw:F7P10_25440 or actw:F7P10_25445 or cprv:CYPRO_1197 or actw:F7P10_40500 or gbr:Gbro_2763 or pya:PYCH_13820

3. Gmp Synthetase, EC 6.3.4.1, 6.3.5.2
   ATP + NH3 + XMP → PPi + AMP + 3 H+ + GMP  (cytosol)
   Genes: actw:F7P10_25485

4. Guanylate Kinase, EC 2.7.4.8
   ATP + H+ + GMP ⇌ ADP + GDP  (cytosol)
   Genes: pvn:A7sIIA15_03470 or tcu:Tcur_0246 or actw:F7P10_36685

5. 5'-AMP nucleotidase, EC 3.1.3.5
   H2O + GMP ⇌ Phosphate + Guanosine  (cytosol)
   Genes: tbi:Tbis_0452 or hyz:AXW84_09090 or celh:GXP71_05055 or pib:BBD41_12620 or aym:YM304_03090 or bana:BARAN1_0251 or hdh:G5B40_00990 or mlo:mlr3017 or apt:APA01_24010

6. Guanosine 3',5'-Cyclic Phosphate 5'-Nucleotidohydrolase, Nucleus, EC 3.1.4.17, 3.1.4.35
   H2O + cGMP ⇌ H+ + GMP  (cytosol)
   Genes: scl:sce2783

7. GMP synthase, EC 6.3.5.2
   H2O + ATP + L-Glutamine + XMP → PPi + AMP + L-Glutamate + 3 H+ + GMP  (cytosol)
   Genes: actw:F7P10_25485

8. Xanthosine 5'-Phosphate Phosphohydrolase, EC 3.1.3.5
   H2O + XMP → Phosphate + Xanthosine  (cytosol)
   Genes: tbi:Tbis_0452 or hyz:AXW84_09090 or celh:GXP71_05055 or pib:BBD41_12620 or aym:YM304_03090 or bana:BARAN1_0251 or hdh:G5B40_00990 or mlo:mlr3017 or apt:APA01_24010

9. GTP diphosphohydrolase (diphosphate-forming), EC 3.6.1.19, 3.6.1.8
   GTP + H2O → GMP + PPi + 2 H+  (cytosol)
   Genes: actw:F7P10_30005 or ntr:B0W44_04475 or cst:CLOST_0588 or actw:F7P10_27525

10. 3.6.4.9-RXN, EC 3.6.1.15, 3.6.1.3, 3.6.1.5
   H2O + ATP → ADP + Phosphate + H+  (cytosol)
   Genes: rmuc:FOB66_20980 or nga:Ngar_c22130 or mca:MCA0705 or saf:SULAZ_1426 or rub:GBA63_18945 or coh:EAV92_14570 or gps:C427_1952 or actw:F7P10_19895 or lfp:Y981_01885 or cmq:B840_02390 or aaxa:NCTC10138_00241

11. Adenylate Cyclase, Nucleus, EC 4.6.1.1
   ATP → PPi + H+ + cAMP  (cytosol)
   Genes: oac:Oscil6304_5106 or actw:F7P10_12245 or blas:BSY18_1805 or fri:FraEuI1c_6737 or sok:D0B54_20820 or btd:BTI_3084 or tpx:Turpa_1736 or emx:FKV68_21460 or mcb:Mycch_2343 or beba:BWI17_07395 or dar:Daro_1993 or kos:KORDIASMS9_01234 or rhl:LPU83_pLPU83d0820 or syv:AWQ23_09590 or mll:B1R94_07340 or hoh:Hoch_1901 or ter:Tery_3412 or hau:Haur_1502 or actw:F7P10_01575 or lfs:HFV01_24045 or amyy:YIM_07350 or rua:D1823_16730 or mvq:MYVA_0968 or ccx:COCOR_04748 or bof:FQV39_14950 or len:LEP3755_10520 or mmes:MMSR116_21660 or moc:BB934_28650 or fpf:DCC35_19885 or rpha:AMC79_CH02269 or tom:BWR18_03095 or arp:NIES39_E02730 or hau:Haur_2161 or actw:F7P10_24055 or aba:Acid345_2395 or rec:RHECIAT_CH0002196 or rhz:RHPLAN_22740 or ssan:NX02_18145 or spkc:KC8_06955 or same:SAMCFNEI73_pA0217 or mvq:MYVA_2517 or age:AA314_05777 or dfl:DFE_1957 or fre:Franean1_6440 or mets:DK389_24730 or mhad:B586_14070 or rhn:AMJ98_CH02189 or pkt:AT984_12175

12. Adenosine 3',5'-Phosphate 5'-Nucleotidohydrolase, Nucleus, EC 3.1.4.17, 3.1.4.53
   H2O + cAMP → AMP + H+  (cytosol)
   Genes: amyy:YIM_27510 or mel:Metbo_0964 or spun:BFF78_38890 or rpj:N234_05835 or buo:BRPE64_ACDS09800 or nfa:NFA_6820 or ccoh:SAMEA4530647_0482 or fsy:FsymDg_3445 or actw:F7P10_25110 or scl:sce2783

13. Guanylate Cyclase, Nucleus, EC 4.6.1.1, 4.6.1.2
   GTP → cGMP + PPi + H+  (cytosol)
   Genes: oac:Oscil6304_5106 or actw:F7P10_12245 or blas:BSY18_1805 or fri:FraEuI1c_6737 or sok:D0B54_20820 or btd:BTI_3084 or tpx:Turpa_1736 or emx:FKV68_21460 or mcb:Mycch_2343 or beba:BWI17_07395 or dar:Daro_1993 or kos:KORDIASMS9_01234 or rhl:LPU83_pLPU83d0820 or syv:AWQ23_09590 or mll:B1R94_07340 or hoh:Hoch_1901 or ter:Tery_3412 or hau:Haur_1502 or actw:F7P10_01575 or lfs:HFV01_24045 or amyy:YIM_07350 or rua:D1823_16730 or mvq:MYVA_0968 or ccx:COCOR_04748 or bof:FQV39_14950 or len:LEP3755_10520 or mmes:MMSR116_21660 or moc:BB934_28650 or fpf:DCC35_19885 or rpha:AMC79_CH02269 or tom:BWR18_03095 or arp:NIES39_E02730 or hau:Haur_2161 or actw:F7P10_24055 or aba:Acid345_2395 or rec:RHECIAT_CH0002196 or rhz:RHPLAN_22740 or ssan:NX02_18145 or spkc:KC8_06955 or same:SAMCFNEI73_pA0217 or mvq:MYVA_2517 or age:AA314_05777 or dfl:DFE_1957 or fre:Franean1_6440 or mets:DK389_24730 or mhad:B586_14070 or rhn:AMJ98_CH02189 or pkt:AT984_12175

14. Guanine Deaminase, EC 3.5.4.3
   Guanine + H2O + H+ → NH3 + XAN  (cytosol)
   Genes: bdq:CIK05_09075

15. Xanthine Dehydrogenase, EC 1.1.1.204, 1.17.1.4
   XAN + H2O + NAD ⇌ Urate + NADH + H+  (cytosol)
   Genes: fgi:OP10G_0674 or sesp:BN6_48210 or actw:F7P10_28105 or sxi:SXIM_02180 or actw:F7P10_26490 or sen:SACE_3092 or amq:AMETH_3082 or hoh:Hoch_5969 or actw:F7P10_28095 or actw:F7P10_28100 or nda:Ndas_1844

16. URATE-OXIDASE-RXN, EC 1.7.3.3
   H2O + O2 + Urate → 5-Hydroxyisourate + H2O2  (cytosol)
   Genes: actw:F7P10_32560

17. Hydroxyisourate Hydrolase, EC 3.5.2.17
   H2O + 5-Hydroxyisourate ⇌ 5-Hydroxy-2-oxo-4-ureido-2,5-dihydro-1H-imidazole-5-carboxylate + H+  (cytosol)
   Genes: actw:F7P10_32555

18. Allantoin Synthetase, EC 4.1.1.-
   H+ + 5-Hydroxy-2-oxo-4-ureido-2,5-dihydro-1H-imidazole-5-carboxylate → CO2 + Allantoin  (cytosol)
   Genes: actw:F7P10_32550

19. (S)(+)-Allantoin racemase, EC 5.1.99.3
   Allantoin ⇌ (R)-Allantoin  (cytosol)
   Genes: nca:Noca_0199

20. Urate,Nadh:Oxygen Oxidoreductase (5-Hydroxyisourate Forming), EC 1.14.13.113
   NADH + O2 + H+ + Urate → H2O + NAD + 5-Hydroxyisourate  (cytosol)
   Genes: sclf:BB341_09280 or kgy:EHF36_08190 or gmr:GmarT_00540

21. Hypoxanthine:Nad+ Oxidoreductase, EC 1.17.1.4
   HYXN + H2O + NAD ⇌ NADH + H+ + XAN  (cytosol)
   Genes: fgi:OP10G_0674 or sesp:BN6_48210 or actw:F7P10_28105 or sxi:SXIM_02180 or actw:F7P10_26490 or sen:SACE_3092 or amq:AMETH_3082 or hoh:Hoch_5969 or actw:F7P10_28095 or actw:F7P10_28100 or nda:Ndas_1844

22. Xanthosine:Orthophosphate Ribosyltransferase, EC 2.4.2.-, 2.4.2.1
   XAN + Ribose 1-phosphate → Xanthosine + Phosphate  (cytosol)
   Genes: actw:F7P10_12425 or apv:Apar_0977 or olo:ADJ70_08330

23. Xmp:Pyrophosphate Phosphoribosyltransferase, EC 2.4.2.22, 2.4.2.8
   PRPP + XAN → PPi + H+ + XMP  (cytosol)
   Genes: actw:F7P10_16815

24. Allantoinase, EC 3.5.2.5
   (S)-(+)-allantoin + H2O → Allantoate + H+  (cytosol)
   Genes: bcen:DM39_1935 or pcar:PC2016_3613 or shum:STHU_55350 or actw:F7P10_32590

25. Allantoate Amidinohydrolase, EC 3.5.3.4
   H2O + Allantoate ⇌ Urea + Ureidoglycolate  (cytosol)
   Genes: actw:F7P10_32595

26. Ureidoglycolase, EC 4.3.2.3
   Ureidoglycolate ⇌ Glyoxalate + Urea  (cytosol)
   Genes: chq:AQ619_16850

27. (S)-Ureidoglycolate:NADP+ oxidoreductase, EC 1.1.1.154
   NADP + Ureidoglycolate ⇌ Oxalurate + NADPH + H+  (cytosol)
   Genes: halq:Hrr1229_017415

28. (S)-Ureidoglycolate:NAD+ oxidoreductase, EC 1.1.1.154, 1.1.1.350
   NAD + Ureidoglycolate ⇌ Oxalurate + NADH + H+  (cytosol)
   Genes: halq:Hrr1229_017415

29. Adp-Ribose Pyrophosphatase, EC 3.6.1.-, 3.6.1.13, 3.6.1.21
   ADPribose + H2O → AMP + 2 H+ + ribose-5-phosphate  (cytosol)
   Genes: sct:SCAT_2221 or sals:SLNWT_0596 or sfa:Sfla_1990 or noa:BKM31_51680 or ana:all3899 or ape:APE_2080.1 or kbs:EPA93_38825 or bih:BIP78_1380 or dku:Desku_1218

30. Deoxyguanosine:orthophosphate ribosyltransferase, EC 2.4.2.1, 2.4.2.4
   Guanine + deoxyribose-1-phosphate → Deoxyguanosine + Phosphate  (cytosol)
   Genes: actw:F7P10_12425 or apv:Apar_0977 or olo:ADJ70_08330

31. dGTP triphosphohydrolase, EC 3.1.5.1
   H2O + dGTP ⇌ Deoxyguanosine + H+ + Triphosphate  (cytosol)
   Genes: actw:F7P10_35675

32. Ureidoglycine Aminohydrolase, EC 3.5.3.-, 3.5.3.26
   Ureidoglycine + H2O → Ureidoglycolate + NH3  (cytosol)
   Genes: myo:OEM_17510

33. Sulfate Adenylyltransferase, EC 2.7.7.4
   PPi + APS → ATP + Sulfate  (cytosol)
   Genes: bra:BRADO1063 or nio:NITINOP_1277 or csph:CSPHI_11060 or coq:D9V35_00400 or rpe:RPE_1761 or boi:BLM15_06860 or dvn:HQ394_03370 or gba:J421_6045 or brc:BCCGELA001_32535 or taz:TREAZ_1731 or tcu:Tcur_1021 or sno:Snov_3279 or actw:F7P10_29900 or tcu:Tcur_1003

34. Adenylylsulfate Kinase, EC 2.7.1.25
   ATP + APS ⇌ ADP + 3-phosphoadenylylsulfate + H+  (cytosol)
   Genes: bra:BRADO1063 or nio:NITINOP_1277 or now:GBF35_34415 or rpe:RPE_1761 or boi:BLM15_06860 or dvn:HQ394_03370 or gba:J421_6045 or brc:BCCGELA001_32535 or taz:TREAZ_1731 or sno:Snov_3279 or actw:F7P10_29900

35. Glutamine Ribosylpyrophosphate 5-Phosphate Amidotransferase, EC 2.4.2.14
   PRPP + H2O + L-Glutamine → PPi + L-Glutamate + H+ + 5-Phosphoribosylamine  (cytosol)
   Genes: actw:F7P10_23000 or mvn:Mevan_0468

36. Phosphoribosylglycinamide Synthetase, EC 6.3.4.13
   Glycine + 5-Phosphoribosylamine + ATP → GAR + ADP + Phosphate + H+  (cytosol)
   Genes: actw:F7P10_18070

37. Phosphoribosylglycinamide Formyltransferase, EC 2.1.2.2
   10-Formyltetrahydrofolate + GAR ⇌ H+ + Tetrahydrofolate + N-Formyl-GAR  (cytosol)
   Genes: aay:WYH_01117 or actw:F7P10_12715 or sphu:SPPYR_1003 or err:DVR09_12670 or bfw:B5J99_12670

38. 10-Formyltetrahydrofolate:5'-phosphoribosyl-5-amino-4-, EC 2.1.2.3
   10-Formyltetrahydrofolate + AICAR ⇌ FAICAR + Tetrahydrofolate  (cytosol)
   Genes: actw:F7P10_12710

39. IMP 1,2-hydrolase (decyclizing), EC 2.1.2.3, 3.5.4.10
   FAICAR → H2O + IMP  (cytosol)
   Genes: actw:F7P10_12710

40. 5'-AMP nucleotidase, EC 3.1.3.5, 3.1.3.99
   H2O + IMP ⇌ Phosphate + Inosine  (cytosol)
   Genes: tbi:Tbis_0452 or hyz:AXW84_09090 or celh:GXP71_05055 or pib:BBD41_12620 or aym:YM304_03090 or bana:BARAN1_0251 or hdh:G5B40_00990 or mlo:mlr3017 or apt:APA01_24010

41. Adenosine Deaminase, EC 3.5.4.4
   H2O + H+ + Adenosine ⇌ NH3 + Inosine  (cytosol)
   Genes: actw:F7P10_24790 or actw:F7P10_12440 or ase:ACPL_5523 or actw:F7P10_24095

42. ADENYLOSUCCINATE-SYNTHASE-RXN, EC 6.3.4.4
   GTP + L-Aspartate + IMP → Phosphate + GDP + 2 H+ + Adenylosuccinate  (cytosol)
   Genes: actw:F7P10_18010 or actw:F7P10_35935

43. 6-N-(1,2-dicarboxyethyl)AMP AMP-lyase, EC 4.3.2.2
   Adenylosuccinate ⇌ AMP + Fumarate  (cytosol)
   Genes: splu:LK06_002835 or actw:F7P10_18080

44. 6-N-(1,2-Dicarboxyethyl)Amp Amp-Lyase, EC 4.3.2.2
   SAICAR ⇌ Fumarate + AICAR  (cytosol)
   Genes: splu:LK06_002835 or actw:F7P10_18080

45. Phosphoribosylformylglycinamidine Synthase, EC 6.3.5.3
   H2O + ATP + L-Glutamine + N-Formyl-GAR → 5'-Phosphoribosylformylglycinamidine + ADP + Phosphate + L-Glutamate + H+  (cytosol)
   Genes: opr:Ocepr_0685 or hco:LOKO_01542

46. Phosphoribosylformylglycinamidine Cyclo-Ligase, EC 6.3.3.1
   ATP + 5'-Phosphoribosylformylglycinamidine ⇌ ADP + Phosphate + H+ + AIR  (cytosol)
   Genes: actw:F7P10_23005

47. 5-Amino-1-(5-Phospho-D-Ribosyl)Imidazole:Carbon-Dioxide Ligase (Adp-Forming), EC 6.3.4.18
   AIR + ATP + H2CO3 → 5-phosphoribosyl-5-carboxyaminoimidazole + ADP + Phosphate + 2 H+  (cytosol)
   Genes: actw:F7P10_12200

48. 1-(5-Phospho-D-ribosyl)-5-amino-4-imidazolecarboxylate carboxy-lyase, EC 4.1.1.21
   H+ + 5'-Phosphoribosyl-4-carboxy-5-aminoimidazole ⇌ CO2 + AIR  (cytosol)

49. ATP:carbamate phosphotransferase, EC 2.7.2.2
   ADP + 2 H+ + Carbamoylphosphate → ATP + CO2 + NH3  (cytosol)
   Genes: actw:F7P10_01155

50. Diphosphate 5-Phospho-Alpha-D-Ribosyltransferase, EC 2.4.2.22, 2.4.2.7, 2.4.2.8
   PRPP + Guanine → PPi + H+ + GMP  (cytosol)
   Genes: actw:F7P10_16815 or actw:F7P10_40215 or syf:Synpcc7942_2454

51. 1-(5'-Phosphoribosyl)-5-Amino-4-Imidazolecarboxamide:Pyrophosphate Phosphoribosyltransferase, EC 2.4.2.7
   5-Amino-4-imidazolecarboxyamide + PRPP → AICAR + PPi + H+  (cytosol)
   Genes: actw:F7P10_40215 or syf:Synpcc7942_2454

52. 2'-Deoxyguanosine 5'-diphosphate:oxidized-thioredoxin, EC 1.17.4.1
   GDP + trdrd ⇌ H2O + dGDP + trdox  (cytosol)
   Genes: nno:NONO_c67650 or mkr:MKOR_38700 or actw:F7P10_17775 or thas:C6Y53_03775 or actw:F7P10_17770 or noa:BKM31_58015

53. Dgmp Phosphotransferase, EC 2.7.4.12, 2.7.4.8
   ATP + H+ + dGMP ⇌ dGDP + ADP  (cytosol)
   Genes: pvn:A7sIIA15_03470 or tcu:Tcur_0246 or actw:F7P10_36685

54. Dgdp Phosphotransferase, EC 2.7.4.6
   ATP + dGDP ⇌ ADP + dGTP  (cytosol)
   Genes: actw:F7P10_07905

55. 2'-Deoxyguanosine 5'-triphosphate diphosphohydrolase, EC 3.6.1.-, 3.6.1.19
   dGTP + H2O → dGMP + PPi + 2 H+  (cytosol)
   Genes: actw:F7P10_30005 or ntr:B0W44_04475 or cst:CLOST_0588 or actw:F7P10_27525

56. 2'-Deoxyguanosine 5'-monophosphate phosphohydrolase, EC 3.1.3.5
   H2O + dGMP → Phosphate + Deoxyguanosine  (cytosol)
   Genes: tbi:Tbis_0452 or hyz:AXW84_09090 or celh:GXP71_05055 or pib:BBD41_12620 or aym:YM304_03090 or bana:BARAN1_0251 or hdh:G5B40_00990 or mlo:mlr3017 or apt:APA01_24010

57. dATP:pyruvate O2-phosphotransferase, EC 2.7.1.40
   Phosphoenolpyruvate + H+ + dGDP ⇌ Pyruvate + dGTP  (cytosol)
   Genes: actw:F7P10_37355 or mlp:MLM_2537

58. GTP:pyruvate 2-O-phosphotransferase, EC 2.7.1.40
   GDP + Phosphoenolpyruvate + H+ ⇌ Pyruvate + GTP  (cytosol)
   Genes: actw:F7P10_37355 or mlp:MLM_2537

59. dATP:pyruvate 2-O-phosphotransferase, EC 2.7.1.40
   Phosphoenolpyruvate + H+ + dADP ⇌ Pyruvate + dATP  (cytosol)
   Genes: actw:F7P10_37355 or mlp:MLM_2537

60. Dadp Phosphotransferase, EC 2.7.4.6
   ATP + dADP ⇌ dATP + ADP  (cytosol)
   Genes: actw:F7P10_07905

61. 2'-Deoxyadenosine 5'-diphosphate:oxidized-thioredoxin, EC 1.17.4.1
   ADP + trdrd ⇌ dADP + H2O + trdox  (cytosol)
   Genes: nno:NONO_c67650 or mkr:MKOR_38700 or actw:F7P10_17775 or thas:C6Y53_03775 or actw:F7P10_17770 or noa:BKM31_58015

62. Atp:Damp Phosphotransferase, EC 2.7.4.11, 2.7.4.3
   dAMP + ATP + H+ ⇌ ADP + dADP  (cytosol)
   Genes: tcu:Tcur_4300 or noa:BKM31_32220 or psai:C3B54_11333

63. Adenylokinase, EC 2.7.4.3
   ATP + AMP + H+ ⇌ 2 ADP  (cytosol)
   Genes: tcu:Tcur_4300 or noa:BKM31_32220 or psai:C3B54_11333

64. ATP:IDP phosphotransferase, EC 2.7.4.6
   ATP + IDP ⇌ ADP + ITP  (cytosol)
   Genes: actw:F7P10_07905

65. Inosine 5'-triphosphate pyrophosphohydrolase, EC 3.6.1.-, 3.6.1.19, 3.6.1.8
   ITP + H2O → IMP + PPi + 2 H+  (cytosol)
   Genes: actw:F7P10_30005 or ntr:B0W44_04475 or cst:CLOST_0588 or actw:F7P10_27525

66. ATP:ADP phosphatransferase
   →
   Genes: actw:F7P10_07905 Closed in the default model.

67. Gdp Phosphotransferase, EC 2.7.4.6
   ATP + GDP ⇌ ADP + GTP  (cytosol)
   Genes: actw:F7P10_07905

68. Atp:Didp Phosphotransferase, EC 2.7.4.6
   dIDP + ATP ⇌ dITP + ADP  (cytosol)
   Genes: actw:F7P10_07905

69. 2'-Deoxyinosine-5'-triphosphate pyrophosphohydrolase, EC 3.6.1.-, 3.6.1.19
   dITP + H2O → dIMP + PPi + 2 H+  (cytosol)
   Genes: actw:F7P10_30005 or ntr:B0W44_04475 or cst:CLOST_0588 or actw:F7P10_27525

70. Amp Phosphoribohydrolase, EC 3.2.2.4
   H2O + AMP ⇌ alpha-D-Ribose 5-phosphate + Adenine  (cytosol)
   Genes: mec:Q7C_2179 or sna:Snas_3407 or dpr:Despr_2032

71. Purine Nucleoside Phosphorylase, EC 2.4.2.1
   Phosphate + Adenosine ⇌ Adenine + Ribose 1-phosphate  (cytosol)
   Genes: actw:F7P10_12425 or apv:Apar_0977 or olo:ADJ70_08330

72. Deoxyadenosine:orthophosphate ribosyltransferase, EC 2.4.2.1
   Adenine + deoxyribose-1-phosphate → Deoxyadenosine + Phosphate  (cytosol)
   Genes: actw:F7P10_12425 or apv:Apar_0977 or olo:ADJ70_08330

73. Deoxyadenosine Aminohydrolase, EC 3.5.4.4
   H2O + H+ + Deoxyadenosine ⇌ NH3 + Deoxyinosine  (cytosol)
   Genes: actw:F7P10_24790 or actw:F7P10_12440 or ase:ACPL_5523 or actw:F7P10_24095

74. ADENPRIBOSYLTRAN-RXN, EC 2.4.2.7, 2.4.2.8
   PRPP + Adenine → PPi + AMP + H+  (cytosol)
   Genes: actw:F7P10_16815 or actw:F7P10_40215 or syf:Synpcc7942_2454

75. Adenine aminohydrolase, EC 3.5.4.2
   H2O + H+ + Adenine ⇌ NH3 + HYXN  (cytosol)
   Genes: mll:B1R94_12505 or pod:PODO_19650 or atm:ANT_01220

76. Inosine:Phosphate Alpha-D-Ribosyltransferase, EC 2.4.2.1, 2.4.2.15
   HYXN + Ribose 1-phosphate → Inosine + Phosphate  (cytosol)
   Genes: actw:F7P10_12425 or apv:Apar_0977 or olo:ADJ70_08330

77. Deoxyinosine:orthophosphate ribosyltransferase, EC 2.4.2.1, 2.4.2.4
   HYXN + deoxyribose-1-phosphate → Deoxyinosine + Phosphate  (cytosol)
   Genes: actw:F7P10_12425 or apv:Apar_0977 or olo:ADJ70_08330

78. Hypoxanthine Phosphoribosyltransferase, EC 2.4.2.8
   PRPP + HYXN → PPi + H+ + IMP  (cytosol)
   Genes: actw:F7P10_16815

79. Purine Nucleoside Phosphorylase, EC 2.4.2.1, 2.4.2.15
   Guanine + Ribose 1-phosphate → Guanosine + Phosphate  (cytosol)
   Genes: actw:F7P10_12425 or apv:Apar_0977 or olo:ADJ70_08330

80. APS:ATP adenylyltransferase, EC 2.7.7.53
   ATP + APS → Sulfate + H+ + AppppA  (cytosol)
   Genes: noy:EXE57_16890 or acto:C3V41_07755 or cohn:KCTCHS21_01950 or tcu:Tcur_2098 or phh:AFB00_14195 or dma:DMR_24830 or apb:SAR116_1362 or mmal:CKJ54_13250 or rrs:RoseRS_0344

81. Bis(5'-Nucleosyl)-Tetraphosphatase (Symmetrical), EC 3.6.1.41
   AppppA + H2O ⇌ 2 ADP  (cytosol)
   Genes: bha:BH2845

82. P1,P4-Bis(5'-Adenosyl)-Tetraphosphate Adenylohydrolase, EC 3.6.1.17, 3.6.1.61
   H2O + AppppA ⇌ ATP + AMP + H+  (cytosol)
   Genes: dpd:Deipe_3189

83. ADP:ATP adenylyltransferase, EC 2.7.7.53
   ATP + ADP → Phosphate + H+ + AppppA  (cytosol)
   Genes: noy:EXE57_16890 or acto:C3V41_07755 or cohn:KCTCHS21_01950 or tcu:Tcur_2098 or phh:AFB00_14195 or dma:DMR_24830 or apb:SAR116_1362 or mmal:CKJ54_13250 or rrs:RoseRS_0344

84. 5'-Nucleotidase, EC 3.1.3.5
   H2O + AMP → Phosphate + Adenosine  (cytosol)
   Genes: tbi:Tbis_0452 or hyz:AXW84_09090 or celh:GXP71_05055 or pib:BBD41_12620 or aym:YM304_03090 or bana:BARAN1_0251 or hdh:G5B40_00990 or mlo:mlr3017 or apt:APA01_24010

85. ADENOSINE-KINASE-RXN, EC 2.7.1.20, 2.7.1.74
   ATP + Adenosine → ADP + AMP + H+  (cytosol)
   Genes: actw:F7P10_36250

86. 2'-Deoxyadenosine 5'-monophosphate phosphohydrolase, EC 3.1.3.5
   H2O + dAMP → Phosphate + Deoxyadenosine  (cytosol)
   Genes: tbi:Tbis_0452 or hyz:AXW84_09090 or celh:GXP71_05055 or pib:BBD41_12620 or aym:YM304_03090 or bana:BARAN1_0251 or hdh:G5B40_00990 or mlo:mlr3017 or apt:APA01_24010

87. Gtp Diphosphokinase, EC 2.7.6.5
   ATP + GTP ⇌ Guanosine 5'-triphosphate,3'-diphosphate + AMP + 2 H+  (cytosol)
   Genes: mcab:HXZ27_20005 or alo:CRK58113 or actw:F7P10_40220

88. Guanosine-5'-Triphosphate,3'-Diphosphate Pyrophosphatase, EC 3.6.1.11, 3.6.1.40
   H2O + Guanosine 5'-triphosphate,3'-diphosphate → Phosphate + H+ + Guanosine 3',5'-bis(diphosphate)  (cytosol)
   Genes: actw:F7P10_05830 or actw:F7P10_04015 or teh:GKE56_16120 or actw:F7P10_30045

89. Guanosine-3',5'-bis(diphosphate) 3'-pyrophosphohydrolase, EC 3.1.7.2
   Guanosine 3',5'-bis(diphosphate) + H2O → PPi + GDP  (cytosol)
   Genes: mcab:HXZ27_20005 or alo:CRK58113 or actw:F7P10_12040 or actw:F7P10_40220 or tea:KUI_1168

90. Phosphoribosylaminoimidazole-Succinocarboxamide Synthetase, EC 6.3.2.6
   5'-Phosphoribosyl-4-carboxy-5-aminoimidazole + ATP + L-Aspartate → ADP + Phosphate + 2 H+ + SAICAR  (cytosol)
   Genes: pra:PALO_01055 or actw:F7P10_17615

91. 2',3'-Cyclic GMP 3'-nucleotidohydrolase, EC 3.1.4.16
   2',3'-Cyclic GMP + H2O ⇌ Gp + H+  (cytosol)
   Genes: pib:BBD41_12620 or sro:Sros_7607

92. 3'-nucleotidase (GMP), EC 3.1.3.6
   H2O + Gp → Phosphate + Guanosine  (cytosol)
   Genes: pib:BBD41_12620 or sro:Sros_7607

93. 2',3'-Cyclic AMP 3'-nucleotidohydrolase, EC 3.1.4.16
   2',3'-Cyclic AMP + H2O ⇌ 3'-AMP + H+  (cytosol)
   Genes: pib:BBD41_12620 or sro:Sros_7607

94. 3'-Adenosine monophosphate phosphohydrolase, EC 3.1.3.6
   H2O + 3'-AMP → Phosphate + Adenosine  (cytosol)
   Genes: pib:BBD41_12620 or sro:Sros_7607

95. 5-carboxyamino-1-(5-phospho-D-ribosyl)imidazole carboxymutase, EC 5.4.99.18
   5'-Phosphoribosyl-4-carboxy-5-aminoimidazole → H+ + 5-phosphoribosyl-5-carboxyaminoimidazole  (cytosol)
   Genes: tcu:Tcur_4118 or mez:Mtc_0528